Purine and Pyrimidine Biosynthesis in Klebsiella pneumoniae subsp. pneumoniae MGH 78578
Subsystem of iYL1228 (mtefagh/sparseQFCA.jl), a genome-scale metabolic model of Klebsiella pneumoniae subsp. pneumoniae MGH 78578. It holds 5 reactions and 34 genes.
The model file names no subsystems; reactions are grouped by the subsystem or pathway that their identifiers have in BiGG, VMH, KEGG or MetaCyc, so a group may be only a fragment of its pathway.

- ATP C10H12N5O13P3 + Formate + N1-(5-Phospho-D-ribosyl)glycinamide + 186.38 5-Phospho-alpha-D-ribose 1-diphosphate + 186.38 Xanthine -> ADP C10H12N5O10P2 + N2-Formyl-N1-(5-phospho-D-ribosyl)glycinamide + H+ + Phosphate + 186.38 Diphosphate + 186.38 Xanthosine 5'-phosphate in the cytosol. GAR transformylase-T (EC 2.1.2, 2.1.2.-), encoded by KPN_02364 and KPN_00250.
- 10-Formyltetrahydrofolate + N1-(5-Phospho-D-ribosyl)glycinamide + 47.2302 5-Phospho-alpha-D-ribose 1-diphosphate + 47.2302 Xanthine <-> N2-Formyl-N1-(5-phospho-D-ribosyl)glycinamide + H+ + 47.2302 Diphosphate + 5,6,7,8-Tetrahydrofolate + 47.2302 Xanthosine 5'-phosphate in the cytosol. Phosphoribosylglycinamide formyltransferase (EC 2.1.2.2), encoded by KPN_02825 and KPN_00250.
- GMP C10H12N5O8P + 2 H+ + Nicotinamide adenine dinucleotide phosphate - reduced -> IMP C10H11N4O8P + Nicotinamide adenine dinucleotide phosphate + Ammonium in the cytosol. GMP reductase (EC 1.7.1.7), encoded by KPN_00107.
- 8.53514 2-Oxobutanoate [cytosol] + 128.153 C'-(3-Indolyl)-glycerol 3-phosphate [cytosol] + 2.09391 3-Methyl-2-oxobutanoate [cytosol] + 6.39164 L-alanine-D-glutamate-meso-2,6-diaminoheptanedioate [cytosol] + 0.0151953 2-Oxoglutarate [cytosol] + 2.10911 L-Alanine [cytosol] + 36.3901 ATP C10H12N5O13P3 [cytosol] + (S)-Dihydroorotate [cytosol] + 5.40012e-13 D-Glucose [cytosol] + 35473.9 GTP C10H12N5O14P3 [cytosol] + 66.2877 H2O [cytosol] + 42.6387 H+ [periplasm] + 8.53514 Hydroxy ethyl Thiamin diphosphate [cytosol] + Menaquinone 8 [cytosol] + 53.8288 5-Phospho-alpha-D-ribose 1-diphosphate [cytosol] + 6.39164 UDP-N-acetylmuramate [cytosol] + 22.9627 UDP-N-acetylmuramoyl-L-alanyl-D-gamma-glutamyl-meso-2,6-diaminopimelate-D-alanine [cytosol] + 35487.7 Uridine [cytosol] + 30.1537 Uridine [extracellular space] + 608.227 L-Valine [periplasm] + 31.1848 Xanthine [cytosol] + 4.74669 Xanthine [extracellular space] + 17.8034 Xanthine [periplasm] + 41.1681 L-Xylulose 5-phosphate [cytosol] + 291.593 D-Xylose [cytosol] + 1.13687e-13 D-Xylose [extracellular space] + 1.87445 D-Xylose [periplasm] + 32.0879 Zinc [cytosol] -> 8.53514 (S)-2-Aceto-2-hydroxybutanoate [cytosol] + 36.3901 ADP C10H12N5O10P2 [cytosol] + 22.9627 D-Alanine [cytosol] + 5.40012e-13 D-Fructose [cytosol] + 128.153 Glyceraldehyde 3-phosphate [cytosol] + 35473.9 GDP C10H12N5O11P2 [cytosol] + 0.0151953 L-Glutamate [cytosol] + 35552.9 H+ [cytosol] + 128.153 Indole [cytosol] + Menaquinol 8 [cytosol] + Orotate C5H3N2O4 [cytosol] + 35.9061 Phosphate [cytosol] + 53.8288 Diphosphate [cytosol] + 2.10911 Pyruvate [cytosol] + 13.8106 D-Ribose [cytosol] + 41.1681 L-Ribulose 5-phosphate [cytosol] + 8.53514 Thiamine diphosphate [cytosol] + 29.3544 UDP-N-acetylmuramoyl-L-alanyl-D-gamma-glutamyl-meso-2,6-diaminopimelate [cytosol] + 35474 UMP C9H11N2O9P [cytosol] + 13.7167 Uracil [cytosol] + 30.1537 Uridine [periplasm] + 17.7345 L-Valine [cytosol] + 592.586 L-Valine [extracellular space] + 53.7349 Xanthosine 5'-phosphate [cytosol] + 0.484064 D-Xylulose 5-phosphate [cytosol] + 292.983 D-Xylulose [cytosol] + 32.0879 Zinc [periplasm]. Dihydroorotic acid (menaquinone-8), encoded by KPN_00974 and KPN_01253 and KPN_01254 and KPN_04627 and KPN_02306 and KPN_02821 and KPN_01912 and KPN_02519 and KPN_03396 and KPN_00363 and KPN_04269 and KPN_03816 and KPN_03817 and KPN_03818 and KPN_03819 and KPN_03822 and KPN_02636 and KPN_03936 and KPN_04590 and KPN_04013 and KPN_02636 and KPN_00250 and KPN_03929 and KPN_03929 and KPN_03928 and KPN_03930 and KPN_03931 and KPN_03932 and KPN_02872 and KPN_02636 and KPN_03835 and KPN_04222 and KPN_04267 and KPN_04268.
- 1.23635 2-Oxobutanoate [cytosol] + 128.153 C'-(3-Indolyl)-glycerol 3-phosphate [cytosol] + 6.39164 L-alanine-D-glutamate-meso-2,6-diaminoheptanedioate [cytosol] + 6.12603 2-Oxoglutarate [cytosol] + 2.15769 L-Alanine [cytosol] + 32.4844 ATP C10H12N5O13P3 [cytosol] + (S)-Dihydroorotate [cytosol] + 2.00443 D-Glucose [cytosol] + 10.0759 GTP C10H12N5O14P3 [cytosol] + 106.353 H2O [cytosol] + 28.2197 H+ [periplasm] + 1.23635 Hydroxy ethyl Thiamin diphosphate [cytosol] + 6.07277 5-Phospho-alpha-D-ribose 1-diphosphate [cytosol] + Ubiquinone-8 [cytosol] + 6.39164 UDP-N-acetylmuramate [cytosol] + 79.7239 UDP-N-acetylmuramoyl-L-alanyl-D-gamma-glutamyl-meso-2,6-diaminopimelate-D-alanine [cytosol] + 0.0734356 Uracil [cytosol] + 7.50398 Uridine [cytosol] + 29.4739 Uridine [extracellular space] + 0.509484 L-Valine [cytosol] + 39.6346 L-Valine [periplasm] + 3.82802 Xanthine [cytosol] + 4.33107 Xanthine [extracellular space] + 18.5211 L-Xylulose 5-phosphate [cytosol] + 13.3701 D-Xylose [cytosol] + 1.7053e-13 D-Xylose [extracellular space] + 0.0565671 D-Xylose [periplasm] + 45.3394 Zinc [cytosol] -> 1.23635 (S)-2-Aceto-2-hydroxybutanoate [cytosol] + 3.96834 3-Methyl-2-oxobutanoate [cytosol] + 32.4844 ADP C10H12N5O10P2 [cytosol] + 79.7239 D-Alanine [cytosol] + 2.00443 D-Fructose [cytosol] + 128.153 Glyceraldehyde 3-phosphate [cytosol] + 10.0759 GDP C10H12N5O11P2 [cytosol] + 6.12603 L-Glutamate [cytosol] + 70.7801 H+ [cytosol] + 128.153 Indole [cytosol] + Orotate C5H3N2O4 [cytosol] + 31.7701 Phosphate [cytosol] + 6.07277 Diphosphate [cytosol] + 2.15769 Pyruvate [cytosol] + Ubiquinol-8 [cytosol] + 1.25067 D-Ribose [cytosol] + 18.5211 L-Ribulose 5-phosphate [cytosol] + 1.23635 Thiamine diphosphate [cytosol] + 86.1155 UDP-N-acetylmuramoyl-L-alanyl-D-gamma-glutamyl-meso-2,6-diaminopimelate [cytosol] + 11.4001 UMP C9H11N2O9P [cytosol] + 25.6513 Uridine [periplasm] + 36.1758 L-Valine [extracellular space] + 3.41044 Xanthine [periplasm] + 4.74866 Xanthosine 5'-phosphate [cytosol] + 0.714376 D-Xylulose 5-phosphate [cytosol] + 12.7122 D-Xylulose [cytosol] + 45.3394 Zinc [periplasm]. Dihydoorotic acid dehydrogenase (quinone8), encoded by KPN_00974 and KPN_01253 and KPN_01254 and KPN_04627 and KPN_02306 and KPN_02821 and KPN_01912 and KPN_02519 and KPN_03396 and KPN_00363 and KPN_04269 and KPN_03816 and KPN_03817 and KPN_03818 and KPN_03819 and KPN_03822 and KPN_02636 and KPN_03936 and KPN_04590 and KPN_04013 and KPN_02636 and KPN_00250 and KPN_03929 and KPN_03929 and KPN_03928 and KPN_03930 and KPN_03931 and KPN_03932 and KPN_02872 and KPN_02636 and KPN_03835 and KPN_04222 and KPN_04267 and KPN_04268.